One subsystem of AGORA2 Streptococcus agalactiae GB00679, a genome-scale metabolic model of Streptococcus agalactiae GB00679, version 2.01: 18 reactions and 1 gene.

- chorismate → 4-hydroxybenzoate + Pyruvate in the cytosol. Chorismate pyruvate lyase (EC 4.1.3.40), no gene assigned.
- 4-hydroxybenzoate + all-trans-Octaprenyl diphosphate → 3-Octaprenyl-4-hydroxybenzoate + Diphosphate in the cytosol. Hydroxybenzoate octaprenyltransferase (EC 2.5.1.39), no gene assigned.
- 3-Octaprenyl-4-hydroxybenzoate + H+ → 2-Octaprenylphenol + CO2 in the cytosol. Octaprenyl-hydroxybenzoate decarboxylase (EC 4.1.1.-), no gene assigned.
- 2-Octaprenylphenol + 2 ATP + 3 H2O + NAD+ → 2-Octaprenyl-6-hydroxyphenol + 2 ADP + 3 H+ + NADH + 2 phosphate in the cytosol. 2-Octaprenylphenol hydroxylase (anaerobic), no gene assigned.
- 2-Octaprenyl-6-hydroxyphenol + S-Adenosyl-L-methionine → 2-Octaprenyl-6-methoxyphenol + S-Adenosyl-L-homocysteine + H+ in the cytosol. 2-octaprenyl-6-hydroxyphenol methylase (EC 2.1.1.222, 2.1.1.64), no gene assigned.
- 2-Octaprenyl-6-methoxyphenol + 2 ATP + 3 H2O + NAD+ → 2-Octaprenyl-6-methoxy-1,4-benzoquinol + 2 ADP + 3 H+ + NADH + 2 phosphate in the cytosol. 2-octaprenyl-6-methoxyphenol hydroxylase (anaerobic) (EC 1.14.13.-), no gene assigned.
- 2-Octaprenyl-6-methoxy-1,4-benzoquinol + S-Adenosyl-L-methionine → 2-Octaprenyl-3-methyl-6-methoxy- 1,4-benzoquinol + S-Adenosyl-L-homocysteine + H+ in the cytosol. 2-Octaprenyl-6-methoxy-benzoquinol methylase (EC 2.1.1.201), no gene assigned.
- 2-Octaprenyl-3-methyl-6-methoxy- 1,4-benzoquinol + 2 ATP + 3 H2O + NAD+ → 2-Octaprenyl-3-methyl-5-hydroxy-6-methoxy-1,4-benzoquinol + 2 ADP + 3 H+ + NADH + 2 phosphate in the cytosol. 2-Octaprenyl-3-methyl-6-methoxy-1,4-benzoquinol hydroxylase (anaerobic) (EC 1.14.13.-), no gene assigned.
- 2-Octaprenyl-3-methyl-5-hydroxy-6-methoxy-1,4-benzoquinol + S-Adenosyl-L-methionine → S-Adenosyl-L-homocysteine + H+ + Ubiquinol-8 in the cytosol. 3-Dimethylubiquinonol 3-methyltransferase (EC 2.1.1.64), no gene assigned.
- S-Adenosyl-L-homocysteine + H+ + Menaquinone 7 → 2-Demethylmenaquinone 7 + S-Adenosyl-L-methionine in the cytosol. S-adenosylmethione:2-demthylmenaquinone methyltransferase (menaquinone 7), reversed (EC 2.1.1.163), no gene assigned.
- 2-Demethylmenaquinone 7 + CO2 + NADH + Diphosphate → 1,4-Dihydroxy-2-naphthoate + all-trans-Heptaprenyl diphosphate + NAD+ in the cytosol. 1,4-dihydroxy-2-naphthoate polyprenyltransferase (EC 2.5.1.74), no gene assigned.
- 1,4-Dihydroxy-2-naphthoate + all-trans-Octaprenyl diphosphate → 2-Demethylmenaquinone 8 + CO2 + H+ + Diphosphate in the cytosol. 1,4-dihydroxy-2-naphthoate octaprenyltransferase, encoded by 1154930.3.1504.peg.
- 2-Demethylmenaquinone 8 + S-Adenosyl-L-methionine → S-Adenosyl-L-homocysteine + H+ + Menaquinone 8 in the cytosol. S-adenosylmethione:2-demthylmenaquinone methyltransferase (menaquinone 8), no gene assigned.
- 2-Oxoglutarate + H+ + Isochorismate ⇌ 2-Succinyl-6-hydroxy-2,4-cyclohexadiene-1-carboxylate + CO2 + Pyruvate in the cytosol. 2 succinyl 6 hydroxy 2 4 cyclohexadiene 1 carboxylate synthase (EC 4.2.99.20, 2.2.1.9), no gene assigned.
- 2-Succinyl-6-hydroxy-2,4-cyclohexadiene-1-carboxylate → H2O + o-Succinylbenzoate in the cytosol. O-succinylbenzoate-CoA synthase (EC 4.2.1.-), no gene assigned.
- ATP + CoA + o-Succinylbenzoate → AMP + Diphosphate + O-Succinylbenzoyl-CoA in the cytosol. o-succinylbenzoate-CoA ligase (EC 6.2.1.26), no gene assigned.
- O-Succinylbenzoyl-CoA → CoA + 1,4-Dihydroxy-2-naphthoate in the cytosol. naphthoate synthase (EC 4.1.3.36), no gene assigned.
- chorismate ⇌ Isochorismate in the cytosol. isochorismate synthase (EC 5.4.99.6), no gene assigned.

Subsystem: Ubiquinone and other terpenoid-quinone biosynthesis